One subsystem of Generated by homology with MetaCyc database (JunGeng/Microbiota-D3), a genome-scale metabolic model of Bifidobacterium longum NCC2705: 6 reactions and 8 genes.

1. L-lactate dehydrogenase, EC 1.1.1.27
   (S)-lactate + NAD+ <=> NADH + H+ + pyruvate  (system)
   Genes: NP_695893.1 or NP_696472.1
   Rhea 23447; KEGG R00703

2. transketolase;D-fructose 6-phosphate:D-glyceraldehyde-3-phosphate glycolaldehydetransferase, EC 2.2.1.1
   D-erythrose 4-phosphate + D-xylulose 5-phosphate <=> beta-D-fructofuranose 6-phosphate + D-glyceraldehyde 3-phosphate  (system)
   Genes: NP_695899.1
   Rhea 27629; KEGG R01830, R01067

3. glyceraldehyde-3-phosphate dehydrogenase;NAD-dependent glyceraldehyde-3-phosphate dehydrogenase;NAD+-dependent glyceraldehyde-3-phosphate dehydrogenase;glyceraldehyde 3-phosphate dehydrogenase, EC 1.2.1.12
   D-glyceraldehyde 3-phosphate + NAD+ + phosphate <=> 3-phospho-D-glyceroyl-phosphate + NADH + H+  (system)
   Genes: NP_696527.1
   Rhea 10303; KEGG R01061

4. phosphoglycerate kinase;3-phosphoglycerate kinase, EC 2.7.2.3
   ATP + 3-phospho-D-glycerate <=> ADP + 3-phospho-D-glyceroyl-phosphate  (system)
   Genes: NP_695890.1 or NP_695891.1
   Rhea 14804; KEGG R01512

5. enolase;phosphoglycerate enolase;phosphopyruvate hydratase, EC 4.2.1.11
   2-phospho-D-glycerate <=> phosphoenolpyruvate + H2O  (system)
   Genes: NP_696193.1
   Rhea 10167; KEGG R00658

6. pyruvate kinase, EC 2.7.1.40
   ADP + phosphoenolpyruvate + H+ => ATP + pyruvate  (system)
   Genes: NP_696160.1
   Rhea 18157; KEGG R00200

Genes: NP_695893.1, NP_696472.1, NP_696527.1, NP_695899.1, NP_696193.1, NP_695890.1, NP_695891.1, NP_696160.1

Subsystem: superpathway of glucose and xylose degradation